A KEGG organism pathway
Organism: Candidatus Liberibacter asiaticus Ishi-1 (Prokaryotes > Bacteria > Alphaproteobacteria > Liberibacter)
The steps and any description are KEGG's general ones. This genome's genes are matched to them by orthology.
Only part of this genome's gene assignments is listed here.

[Reaction sequence 1]
1) beta-D-Glucose 6-phosphate => D-Glucono-1,5-lactone 6-phosphate. beta-D-Glucose 6-phosphate + NADP+ <=> D-Glucono-1,5-lactone 6-phosphate + NADPH + H+ (R02736, EC 1.1.1.363, 1.1.1.49). Catalysed by glucose-6-phosphate 1-dehydrogenase: CGUJ_01955. Alternatively: beta-D-Glucose 6-phosphate + NAD+ <=> D-Glucono-1,5-lactone 6-phosphate + NADH + H+ (R10907, EC 1.1.1.363). Catalysed by glucose-6-phosphate 1-dehydrogenase: CGUJ_01955.
2) D-Glucono-1,5-lactone 6-phosphate => 6-Phospho-D-gluconate. D-Glucono-1,5-lactone 6-phosphate + H2O <=> 6-Phospho-D-gluconate (R02035, EC 3.1.1.31). Catalysed by 6-phosphogluconolactonase: CGUJ_01960.
3) 6-Phospho-D-gluconate => D-Ribulose 5-phosphate. 6-Phospho-D-gluconate + NADP+ <=> D-Ribulose 5-phosphate + CO2 + NADPH + H+ (R01528, EC 1.1.1.44). Catalysed by 6-phosphogluconate dehydrogenase: gnd (CGUJ_03015). Alternatively: 6-Phospho-D-gluconate + NAD+ <=> D-Ribulose 5-phosphate + CO2 + NADH + H+ (R10221, EC 1.1.1.343). Catalysed by 6-phosphogluconate dehydrogenase: gnd.

[Reaction sequence 2 (genes listed for only part of it)]
1) beta-D-Glucose 6-phosphate => D-Glucono-1,5-lactone 6-phosphate. Reaction R02736 (CGUJ_01955), as in step 1 of reaction sequence 1. Alternatively: Reaction R10907 (CGUJ_01955), as in step 1 of reaction sequence 1.
2) D-Glucono-1,5-lactone 6-phosphate => 6-Phospho-D-gluconate. Reaction R02035 (CGUJ_01960), as in step 2 of reaction sequence 1.
3) 6-Phospho-D-gluconate => D-Ribulose 5-phosphate. Reaction R01528 (gnd), as in step 3 of reaction sequence 1. Alternatively: Reaction R10221 (gnd), as in step 3 of reaction sequence 1.
4) D-Ribulose 5-phosphate <=> D-Xylulose 5-phosphate (R01529, EC 5.1.3.1). Catalysed by ribulose-phosphate 3-epimerase: CGUJ_04380.
5) From the product of step 3: D-Ribulose 5-phosphate <=> D-Ribose 5-phosphate. D-Ribose 5-phosphate <=> D-Ribulose 5-phosphate (R01056, EC 5.3.1.6). Catalysed by ribose 5-phosphate isomerase A: rpiA (CGUJ_04780).
6) D-Ribose 5-phosphate + D-Xylulose 5-phosphate <=> Sedoheptulose 7-phosphate + D-Glyceraldehyde 3-phosphate. Sedoheptulose 7-phosphate + D-Glyceraldehyde 3-phosphate <=> D-Ribose 5-phosphate + D-Xylulose 5-phosphate (R01641, EC 2.2.1.1). Catalysed by transketolase: CGUJ_02709, tkt (CGUJ_02710).
7) Sedoheptulose 7-phosphate + D-Glyceraldehyde 3-phosphate <=> D-Erythrose 4-phosphate + D-Fructose 6-phosphate. Reaction R08575.
8) D-Erythrose 4-phosphate + D-Xylulose 5-phosphate <=> D-Fructose 6-phosphate + D-Glyceraldehyde 3-phosphate. D-Fructose 6-phosphate + D-Glyceraldehyde 3-phosphate <=> D-Erythrose 4-phosphate + D-Xylulose 5-phosphate (R01067, EC 2.2.1.1). Catalysed by transketolase: CGUJ_02709, tkt.
9) D-Fructose 6-phosphate <=> alpha-D-Glucose 6-phosphate. Reaction R13199.
10) alpha-D-Glucose 6-phosphate <=> beta-D-Glucose 6-phosphate. Reaction R02739.

[Further reactions]
  D-Fructose 1,6-bisphosphate <=> D-Glyceraldehyde 3-phosphate. D-Fructose 1,6-bisphosphate <=> Glycerone phosphate + D-Glyceraldehyde 3-phosphate (R01068, EC 4.1.2.13). Catalysed by fructose-bisphosphate aldolase, class I: CGUJ_02695.
  D-Ribose 5-phosphate <=> 5-Phospho-alpha-D-ribose 1-diphosphate. ATP + D-Ribose 5-phosphate <=> AMP + 5-Phospho-alpha-D-ribose 1-diphosphate (R01049, EC 2.7.6.1). Catalysed by ribose-phosphate pyrophosphokinase: CGUJ_01470.
  D-Fructose 6-phosphate <=> D-Fructose 1,6-bisphosphate. Diphosphate + D-Fructose 6-phosphate <=> Orthophosphate + D-Fructose 1,6-bisphosphate (R00764, EC 2.7.1.90). Catalysed by diphosphate-dependent phosphofructokinase: pfk (CGUJ_00560).
  alpha-D-Ribose 1-phosphate <=> D-Ribose 5-phosphate (R01057, EC 5.4.2.2). Catalysed by phosphoglucomutase: CGUJ_05045.

The pathway described above: Pentose phosphate pathway - Candidatus Liberibacter asiaticus Ishi-1
KEGG pathway lat00030
Class: Metabolism > Carbohydrate metabolism

[Modules complete in this genome]
  PRPP biosynthesis, ribose-5P => PRPP (M00005)
  Pentose phosphate pathway, oxidative phase, glucose-6P => ribulose-5P (M00006)
